One subsystem of model_modified (SysBioChalmers/EnzymeConstrained_humanModels), a genome-scale metabolic model of Homo sapiens: 7 reactions and 15 genes.

- acetoacetate + ATP + CoA -> acetoacetyl-CoA + AMP + PPi in the cytosol. HMR_1436 (EC 6.2.1.16), encoded by AACS. PMID 4073493.
- acetoacetyl-CoA + CoA <-> 2 acetyl-CoA in the cytosol. HMR_1434 (EC 2.3.1.9), encoded by ACAT2. PMID 10064897, 10806397, 1121274, 11330060, 15733928, 1679347, 16927236, 17236799, 1735445, 1979337, 3194209, 6131897, 6378901, 7911016, 8241273.
- butyryl-CoA + FAD -> crotonyl-CoA + FADH2 in the mitochondria. HMR_3163 (EC 1.3.99.3), encoded by ACAD10 or ACADM or ACADS or ACAD8 or ACAD9 or ACADSB or ACAD11. PMID 13295225, 3597357.
- (R)-3-hydroxybutanoyl-CoA <-> crotonyl-CoA + H2O in the mitochondria. HMR_7709 (EC 4.2.1.55), encoded by ECHDC2.
- (R)-3-hydroxybutanoate + NAD+ <-> acetoacetate + H+ + NADH in the mitochondria. HMR_4461 (EC 1.1.1.30), encoded by BDH1 or BDH2. PMID 1639787, 3355176, 3705199, 475768, 719045, 7686368, 8608144, 8679568.
- acetoacetyl-CoA + acetyl-CoA + H2O -> CoA + H+ + HMG-CoA in the peroxisome. HMR_4604 (EC 2.3.3.10), encoded by HMGCS1. PMID 11087424, 11108725, 1358203, 7893153.
- 2-hydroxybutyrate + NAD+ <-> 2-oxobutyrate + H+ + NADH in the cytosol. HMR_5351 (EC 1.1.1.27), encoded by LDHB or UEVLD.

Subsystem: Butanoate metabolism